One subsystem of Path2Models BMID000000141463, a genome-scale metabolic model of Streptococcus pyogenes serotype M18 (strain MGAS8232): 1 reaction and 1 gene.
The model assigns no subsystems; reactions are grouped by the KEGG pathway of their KEGG reaction, so a group may be only a fragment of its pathway. Arrows are two-way because the pipeline did not curate directions.

1. sedoheptulose-7-phosphate:D-glyceraldehyde-3-phosphate glycolaldehydetransferase, EC 2.2.1.-, 2.2.1.1
   sedoheptulose 7-phosphate(2-) + 1-deoxy-1-imino-D-erythrose 4-phosphate <=> 3-amino-3-deoxy-D-fructose 6-phosphate + D-ribose 5-phosphate  (intracellular)
   Genes: spyM18_1687

Subsystem: Biosynthesis of ansamycins